De Novo Triacylglycerol Biosynthesis TG(18:1(9Z)/22:6(4Z,7Z,10Z,13Z,16Z,19Z)/24:1(15Z)) (SMP0066622, PW067632)

Organism: Mus musculus
Category: Metabolic

Reactions:
1. NADH + Dihydroxyacetone phosphate + Hydrogen Ion => NAD + Glycerol 3-phosphate; catalyst: Glycerol-3-phosphate dehydrogenase [NAD(+)], cytoplasmic (Gpd1)
2. Oleoyl-CoA + Glycerol 3-phosphate => Coenzyme A + LPA(18:1(9Z)/0:0); catalyst: Glycerol-3-phosphate acyltransferase 1, mitochondrial (Gpam)
3. Transport: LPA(18:1(9Z)/0:0) [Mitochondrial Outer Membrane] => LPA(18:1(9Z)/0:0) [Endoplasmic Reticulum Membrane]
4. Docosahexaenoyl-CoA + LPA(18:1(9Z)/0:0) => Coenzyme A + PA(18:1(9Z)/22:6(4Z,7Z,10Z,13Z,16Z,19Z)); catalyst: 1-acyl-sn-glycerol-3-phosphate acyltransferase beta (Agpat2)
5. Water + PA(18:1(9Z)/22:6(4Z,7Z,10Z,13Z,16Z,19Z)) => DG(18:1(9Z)/22:6(4Z,7Z,10Z,13Z,16Z,19Z)/0:0) + Phosphate; catalyst: Phosphatidate phosphatase LPIN1 (Lpin1)
6. DG(18:1(9Z)/22:6(4Z,7Z,10Z,13Z,16Z,19Z)/0:0) + Nervonoyl-CoA => Coenzyme A + TG(18:1(9Z)/22:6(4Z,7Z,10Z,13Z,16Z,19Z)/24:1(15Z)); catalyst: Diacylglycerol O-acyltransferase 1 (Dgat1)

Linked pathways:
Glycolysis via Dihydroxyacetone phosphate

Proteins:
Diacylglycerol O-acyltransferase 1 (Dgat1, Q9Z2A7); Glycerol-3-phosphate acyltransferase 1, mitochondrial (Gpam, Q61586); Phosphatidate phosphatase LPIN1 (Lpin1, Q91ZP3); 1-acyl-sn-glycerol-3-phosphate acyltransferase beta (Agpat2, Q8K3K7); Glycerol-3-phosphate dehydrogenase [NAD(+)], cytoplasmic (Gpd1, P13707)

Metabolites:
Coenzyme A; DG(18:1(9Z)/22:6(4Z,7Z,10Z,13Z,16Z,19Z)/0:0); Dihydroxyacetone phosphate; Docosahexaenoyl-CoA; Glycerol 3-phosphate; Hydrogen Ion; LPA(18:1(9Z)/0:0); NAD; NADH; Nervonoyl-CoA; Oleoyl-CoA; PA(18:1(9Z)/22:6(4Z,7Z,10Z,13Z,16Z,19Z)); Phosphate; TG(18:1(9Z)/22:6(4Z,7Z,10Z,13Z,16Z,19Z)/24:1(15Z)); Water

Summary:
A triglyceride (TG, triacylglycerol, TAG, or triacylglyceride) is an ester derived from glycerol and three fatty acids. Triglycerides are the main constituents of body fat in humans and other animals, as well as vegetable fat. They are also present in the blood to enable the bidirectional transference of adipose fat and blood glucose from the liver, and are a major component of human skin oils (Wikipedia). De novo biosynthesis of triglycerides is also known as the phosphatidic acid pathway, and it is mainly associated with the liver and adipose tissue. All membrane-localized enzymes are coloured dark green in the image. First, dihydroxyacetone phosphate (or glycerone phosphate) from glycolysis is used by the cytosolic enzyme glycerol-3-phosphate dehydrogenase [NAD(+)] to synthesize sn-glycerol 3-phosphate. Second, the mitochondrial outer membrane enzyme glycerol-3-phosphate acyltransferase esterifies an acyl-group to the sn-1 position of sn-glycerol 3-phosphate to form 1-acyl-sn-glycerol 3-phosphate (lysophosphatidic acid or LPA). The next three steps are localized to the endoplasmic reticulum membrane. The enzyme 1-acyl-sn-glycerol-3-phosphate acyltransferase converts LPA into phosphatidic acid (1,2-diacyl-sn-glycerol 3-phosphate) by esterifying an acyl-group to the sn-2 position of the glycerol backbone. Next, magnesium-dependent phosphatidate phosphatase catalyzes the conversion of phosphatidic acid into diacylglycerol. Last, the enzyme diacylglycerol O-acyltransferase synthesizes triacylglycerol from diacylglycerol and a fatty acyl-CoA.